One subsystem of AGORA2 Streptococcus pneumoniae SPN034156, a genome-scale metabolic model of Streptococcus pneumoniae SPN034156, version 2.01: 5 reactions and 3 genes.

1. Alanyl Aminopeptidase (Cys-Gly), EC 3.4.11.1, 3.4.11.2, 3.4.11.23, 3.4.13.-, 3.4.13.18
   L-cysteinylglycine + H2O -> L-cysteine + Glycine  (cytosol)
   Genes: SPN034156_RS00405 or SPN034156_RS07125

2. Gamma-Glutamylcysteine Synthetase, EC 6.3.2.2
   ATP + L-cysteine + L-glutamate -> ADP + gamma-L-Glutamyl-L-cysteine + H+ + phosphate  (cytosol)

3. Glutathione Synthetase, EC 6.3.2.3
   ATP + gamma-L-Glutamyl-L-cysteine + Glycine -> ADP + Reduced glutathione + H+ + phosphate  (cytosol)

4. glutathione disulfide reductase, EC 1.8.1.7
   2 Reduced glutathione + NADP+ <-> Oxidized glutathione + H+ + NADPH  (cytosol)
   Genes: SPN034156_RS09710

5. Gamma-glutamyltransferase, EC 2.3.2.2
   L-cysteinylglycine + L-glutamate -> Reduced glutathione + H2O  (cytosol)

Subsystem: Glutathione metabolism